Vitamin B6 metabolism in an organism or community that the file does not name
Subsystem of LC1_DRAFT (liandut/iAL1080_ModelQCer), a genome-scale metabolic model of an organism or community that the file does not name. It holds 3 reactions and 2 genes.
The model file names no subsystems; reactions are grouped by the subsystem or pathway that their identifiers have in BiGG, VMH, KEGG or MetaCyc, so a group may be only a fragment of its pathway.

1. Pyridoxamine-pyruvic transaminase (PDYXPT_c)
   Pyridoxamine + Pyruvate <-> L-Alanine + Pyridoxal  (cytosol)

2. Pyridoxine:NADP+ 4-oxidoreductase (PYDXOR), EC 1.1.1.65
   H+ + NADPH + Pyridoxal -> NADP+ + Pyridoxine  (cytosol)
   Genes: EHJ94613_1

3. Pyridoxine oxidase (PYDXNO), EC 1.1.3.12, 1.4.3.5
   O2 + Pyridoxine -> Hydrogen peroxide + Pyridoxal  (cytosol)
   Genes: EHJ91775_1

Genes: EHJ91775_1, EHJ94613_1